One subsystem of Gut microbiome atlas model msp_0258, a genome-scale metabolic model of Firmicutes bacterium CAG:102 (metagenomic species pangenome msp_0258): 11 reactions.
The model file names no subsystems; reactions are grouped by the subsystem or pathway that their identifiers have in BiGG, VMH, KEGG or MetaCyc, so a group may be only a fragment of its pathway.

1. L-Leucine:2-oxoglutarate aminotransferase, EC 2.6.1.42, 2.6.1.6, 2.6.1.67
   2-Oxoglutarate + L-Leucine ⇌ L-Glutamate + 4MOP  (cytosol)

2. L-Valine:2-oxoglutarate aminotransferase, EC 2.6.1.42, 2.6.1.6
   2-Oxoglutarate + L-Valine ⇌ L-Glutamate + 3-Methyl-2-oxobutanoate  (cytosol)

3. L-Isoleucine:2-oxoglutarate aminotransferase, EC 2.6.1.42
   2-Oxoglutarate + L-Isoleucine ⇌ L-Glutamate + 3MOP  (cytosol)

4. (S)-3-methyl-2-oxopentanoate:ferredoxin oxidoreductase(decarboxylating, EC 1.2.7.7
   CoA + 3MOP + 2 Oxidizedferredoxin ⇌ CO2 + H+ + 2-Methylbutyryl-CoA + 2 Reducedferredoxin  (cytosol)

5. 3-methyl-2-oxobutanoate:ferredoxin oxidoreductase(decarboxylating, EC 1.2.7.7
   CoA + 3-Methyl-2-oxobutanoate + 2 Oxidizedferredoxin ⇌ CO2 + H+ + Isobutyryl-CoA + 2 Reducedferredoxin  (cytosol)

6. 4-methyl-2-oxopentanoate:ferredoxin oxidoreductase (decarboxylating, EC 1.2.7.7
   CoA + 4MOP + 2 Oxidizedferredoxin ⇌ CO2 + H+ + Isovaleryl-CoA + 2 Reducedferredoxin  (cytosol)

7. (S)-3-Hydroxy-3-methylglutaryl-CoA hydro-lyase, EC 4.2.1.18
   HMG-CoA ⇌ H2O + 3-Methylglutaconyl-CoA  (cytosol)

8. (S)-Methylmalonate semialdehyde:NAD+ oxidoreductase, EC 1.2.1.3
   H2O + NAD + 3-Oxo-2-methylpropanoate → NADH + 2 H+ + Methylmalonate  (cytosol)

9. 3-Hydroxyisopentyl-CoA hydro-lyase, EC 4.2.1.17
   3-Hydroxyisovaleryl-CoA → H2O + Dimethylacryloyl-CoA  (cytosol)

10. (2S,3S)-3-Hydroxy-2-methylbutanoyl-CoA hydro-liase, EC 4.2.1.17
   2-methyl-3-hydroxy-butyryl-CoA ⇌ H2O + Tiglyl-CoA  (cytosol)

11. (S)-3-Hydroxyisobutyryl-CoA hydro-lyase, EC 4.2.1.17
   H2O + Methacrylyl-CoA ⇌ (S)-3-Hydroxyisobutyryl-CoA  (cytosol)

Subsystem: Valine, leucine and isoleucine degradation